SRR22360819_bin.13 (ParkinsonLab/Chicken_microbiome): L-ascorbate biosynthesis VI (engineered pathway)
Organism: an organism or community that the file does not name
3 reactions and 1 gene.

- NADP + 2-Dehydro-D-gluconate <=> H+ + NADPH + 2,5-diketo-D-gluconate in the cytosol. 2-dehydro-D-gluconate:NADP+ 2-oxidoreductase (EC 1.1.1.274), encoded by k141_126680_18024_18836.
- H+ + NADPH + 2,5-diketo-D-gluconate <=> NADP + 2-Dehydro-L-gulonate in the cytosol. 2-dehydro-L-idonate:NADP+ 5-oxidoreductase (EC 1.1.1.274), encoded by k141_126680_18024_18836.
- NADP + 2-Dehydro-D-galactonate <=> H+ + NADPH + 2,5-diketo-D-gluconate in the cytosol. 2-dehydro-L-idonate:NADP+ 5-oxidoreductase (EC 1.1.1.274), encoded by k141_126680_18024_18836.